BiGGr 562_13747, a genome-scale metabolic model of Escherichia coli (genome 562.13747): subsystems with one or two reactions
The model file names no subsystems; reactions are grouped by the subsystem or pathway that their identifiers have in BiGG, VMH, KEGG or MetaCyc, so a group may be only a fragment of its pathway.

Inorganic polyphosphates metabolism
- H2O + diphosphate(3-) -> hydron + 2 phosphate in the cytosol. inorganic diphosphatase, encoded by DBMFNDLI_02704 or DBMFNDLI_03540 or DBMFNDLI_00978.

Vitamins & Cofactor Biosynthesis
- (S)-malate(2-) + NAD(1-) <-> hydron + NADH(2-) + oxaloacetate(2-) in the cytosol. malate dehydrogenase (EC 1.1.1.299, 1.1.1.37), encoded by DBMFNDLI_02080.

Nicotinate and nicotinamide metabolism
- H2O + NAD(1-) -> adenosine 5'-monophosphate(2-) + 2 hydron + NMN(-) in the cytosol. NAD diphosphatase (EC 3.6.1.22, 3.6.1.9), encoded by DBMFNDLI_01295 or DBMFNDLI_03646.

Cell Wall/Membrane/Envelope Metabolism
- phosphonatoenolpyruvate + UDP-N-acetyl-alpha-D-glucosamine(2-) -> phosphate + UDP-N-acetyl-3-O-(1-carboxylatovinyl)-alpha-D-glucosamine(3-) in the cytosol. UDP-N-acetylglucosamine 1-carboxyvinyltransferase, encoded by DBMFNDLI_02121.

Folate biosynthesis
- 2-amino-6-(hydroxymethyl)-7,8-dihydropteridin-4-ol + ATP(4-) -> (2-amino-4-hydroxy-7,8-dihydropteridin-6-yl)methyl diphosphate(3-) + adenosine 5'-monophosphate(2-) + hydron in the cytosol. 6-hydroxymethyl-dihydropterin pyrophosphokinase, encoded by DBMFNDLI_00676.

Nucleotides and nucleic acids
- 2 H2O + dioxygen + 7H-purine-2,6,8-triol -> 1-(5-hydroxy-2-oxo-2,3-dihydroimidazol-4-yl)urea + CO2 + hydrogen peroxide in the cytosol. uricase (EC 1.7.3.3), no gene assigned.

Carbohydrate Metabolism
- ATP(4-) + D-tagatopyranose 1-phosphate(2-) -> ADP(3-) + hydron + D-tagatofuranose 1,6-bisphosphate(4-) in the cytosol. Phosphofructokinase, encoded by DBMFNDLI_01381.

Pyrimidine metabolism
- L-aspartate(1-) + carbamoyl phosphate(2-) -> N-carbamoyl-L-aspartate(2-) + hydron + phosphate in the cytosol. aspartate carbamoyltransferase (EC 2.1.3.2), encoded by (DBMFNDLI_00960 and DBMFNDLI_00959) or DBMFNDLI_00959.

Amino Acid Metabolism
- H2O + O-phosphonato-L-homoserine(2-) -> phosphate + L-threonine zwitterion in the cytosol. threonine synthase, encoded by DBMFNDLI_00810.
- H2O + L-histidinol phosphate(1-) -> L-histidinol(1+) + phosphate in the cytosol. histidinol-phosphatase, encoded by DBMFNDLI_04103.

Glycine, serine and threonine metabolism
- betaine aldehyde + H2O + NAD(1-) -> glycine betaine + 2 hydron + NADH(2-) in the cytosol. betaine-aldehyde dehydrogenase (EC 1.2.1.8), encoded by DBMFNDLI_00525.

Alternate Carbon and Nitrogen source, Amines and Polyamines Metabolism
- betaine aldehyde + H2O + NADP(3-) -> glycine betaine + 2 hydron + NADPH(4-) in the cytosol. betaine-aldehyde dehydrogenase (EC 1.2.1.8), encoded by DBMFNDLI_00525.

Galactose metabolism
- H2O + melibiose -> alpha-D-galactose + D-glucopyranose in the cytosol. a-galactosidase (melibiose) (EC 3.2.1.20, 3.2.1.22), encoded by DBMFNDLI_01161.

Amino acids and related molecules
- H2O + 1-(5-phosphonato-beta-D-ribosyl)-5'-AMP(4-) -> 1-(5-phospho-beta-D-ribosyl)-5-[(5-phospho-beta-D-ribosylamino)methylideneamino]imidazole-4-carboxamide(4-) in the cytosol. phosphoribosyl-AMP cyclohydrolase (EC 3.5.4.19), encoded by DBMFNDLI_04099.

ROS Detoxification
- 2 hydrogen peroxide -> 2 H2O + dioxygen in the cytosol. catalase (EC 1.11.1.21, 1.11.1.6), encoded by DBMFNDLI_03136 or DBMFNDLI_01349.

Other Amino Acid Metabolism
- choline + NAD(1-) -> betaine aldehyde + hydron + NADH(2-) in the cytosol. choline dehydrogenase (EC 1.1.1, 1.1.1.1), encoded by DBMFNDLI_00526.

Carbohydrates and related molecules
- ATP(4-) + D-gluconate -> 6-phosphonatooxy-D-gluconate + ADP(3-) + hydron in the cytosol. gluconokinase (EC 2.7.1.12), encoded by DBMFNDLI_01891.
- 2-hydroxy-3-oxopropanoate + hydron + NADH(2-) <-> D-glycerate + NAD(1-) in the cytosol. tartronate semialdehyde reductase (EC 1.1.1, 1.1.1.60), encoded by DBMFNDLI_00333 or DBMFNDLI_02187.

Alternate Carbon
- trans-aconitate(3-) + (S)-S-adenosyl-L-methionine -> (2E)-3-(methoxycarbonyl)pent-2-enedioate(2-) + S-adenosyl-L-homocysteine zwitterion in the cytosol. Trans-aconitate methyltransferase (EC 2.1.1.144), encoded by DBMFNDLI_05163.
- trans-aconitate(3-) <-> cis-aconitate(3-) in the cytosol. aconitate isomerase (spontaneous) (EC 5.3.3.7), spontaneous (no gene).

Biomass and maintenance functions
- ATP(4-) + H2O -> ADP(3-) + hydron + phosphate in the cytosol. ATP maintenance requirement (EC 3.6.1.15, 3.6.1.3, 3.6.1.5), no gene assigned.

Benzoate degradation
- coenzyme A(4-) + 3-oxoadipyl-CoA(5-) -> acetyl-CoA(4-) + succinyl-CoA(5-) in the cytosol. 3-oxoadipyl-CoA thiolase (EC 2.3.1.16, 2.3.1.174), encoded by DBMFNDLI_05046.

Glutathione metabolism
- 2 glutathionate(1-) + hydrogen peroxide -> glutathione disulfide(2-) + 2 H2O in the cytosol. glutathione peridoxase (EC 1.11.1.9), encoded by DBMFNDLI_03204.

Vitamin B6 metabolism
- NADP(3-) + pyridoxine -> hydron + NADPH(4-) + pyridoxal in the cytosol. Pyridoxine:NADP+4-oxidoreductase (EC 1.1.1.65), encoded by DBMFNDLI_05050.